One carbon pool by folate in an organism or community that the file does not name
Subsystem of Generated by getModelFromHomology using iTO977 and KEGG (ModelSEED/ModelSEEDDatabase), a genome-scale metabolic model of an organism or community that the file does not name. It holds 8 reactions.

- 5,10-methylenetetrahydrofolate + NADP(+) <-> 5,10-methenyltetrahydrofolate + NADPH in the cytoplasm. Methylenetetrahydrofolate dehydrogenase (EC 1.5.1.5), no gene assigned.
- 5,10-methenyltetrahydrofolate <-> 10-formyltetrahydrofolate in the cytoplasm. Methenyltetrahydrofolate cyclohydrolase (EC 3.5.4.9), no gene assigned.
- ATP + tetrahydrofolate + formate -> ADP + phosphate + 10-formyltetrahydrofolate in the cytoplasm. Formyltetrahydrofolate synthetase (EC 6.3.4.3), no gene assigned.
- NADPH + 5,10-methylenetetrahydrofolate -> NADP(+) + 5-methyltetrahydrofolate in the mitochondrion. Methylenetetrahydrofolate reductase 1 (EC 1.5.1.20), no gene assigned.
- NADP(+) + 5,10-methylenetetrahydrofolate <-> NADPH + 5,10-methenyltetrahydrofolate in the mitochondrion. Methylenetetrahydrofolate dehydrogenase (EC 1.5.1.5), no gene assigned.
- 5,10-methenyltetrahydrofolate <-> 10-formyltetrahydrofolate in the mitochondrion. Methenyltetrahydrofolate cyclohydrolase (EC 3.5.4.9), no gene assigned.
- ATP + tetrahydrofolate + formate -> ADP + phosphate + 10-formyltetrahydrofolate in the mitochondrion. Formyltetrahydrofolate synthetase (EC 6.3.4.3), no gene assigned.
- 5,10-methylenetetrahydrofolate + NAD(+) -> 5,10-methenyltetrahydrofolate + NADH in the cytoplasm. Methylenetetrahydrofolate dehydrogenase [NAD+] (EC 1.5.1.15), no gene assigned.